dTDP-rhamnose synthesis in Listeria monocytogenes J0161
Subsystem of Listeria_monocytogenes_J0161_SEED_model (yw595/SEED), a genome-scale metabolic model of Listeria monocytogenes J0161. It holds 4 reactions and 4 genes.

1. dTTP:alpha-D-glucose-1-phosphate thymidylyltransferase, EC 2.7.7.33
   Glucose-1-phosphate + TTP ⇌ PPi + dTDPglucose  (cytosol)
   Genes: peg.2480

2. dTDPglucose 4,6-hydro-lyase, EC 4.2.1.46
   dTDPglucose → H2O + dTDP-4-oxo-6-deoxy-D-glucose  (cytosol)
   Genes: peg.2478

3. dTDP-4-dehydro-6-deoxy-D-glucose 3,5-epimerase, EC 5.1.3.13
   dTDP-4-oxo-6-deoxy-D-glucose ⇌ dTDP-4-oxo-L-rhamnose  (cytosol)
   Genes: peg.2479

4. dTDP-6-deoxy-L-mannose:NADP+ 4-oxidoreductase, EC 1.1.1.133
   NADP + dTDP-rhamnose ⇌ NADPH + H+ + dTDP-4-oxo-L-rhamnose  (cytosol)
   Genes: peg.2477

Genes: peg.2480, peg.2479, peg.2478, peg.2477